Pentose phosphate pathway in Lactobacillus brevis subsp. gravesensis ATCC 27305
Subsystem of AGORA 1.03 Lactobacillus brevis subsp. gravesensis ATCC 27305, a genome-scale metabolic model of Lactobacillus brevis subsp. gravesensis ATCC 27305. It holds 20 reactions and 26 genes.

- ATP + 2-deoxy-D-ribose -> 2-deoxy-D-ribose 5-phosphate(2-) + ADP + H+ in the cytosol. Deoxyribokinase (EC 2.7.1.15), encoded by 525310.3.peg.2788.
- 2-deoxy-D-ribose 5-phosphate(2-) <-> acetaldehyde + Glyceraldehyde 3-phosphate in the cytosol. 2-Deoxy-D-ribose-5-phosphate acetaldehyde-lyase, encoded by 525310.3.peg.1847.
- 2-Dehydro-3-deoxy-D-gluconate 6-phosphate <-> Glyceraldehyde 3-phosphate + pyruvate in the cytosol. 2-dehydro-3-deoxy-D-gluconate-6-phosphate, encoded by 525310.3.peg.898.
- 2-Deoxy-D-ribose 1-phosphate <-> 2-deoxy-D-ribose 5-phosphate(2-) in the cytosol. 2-Deoxy-D-Ribose 1-Phosphate 1, 5-Phosphomutase Ec:5.4.2.7, encoded by 525310.3.peg.1656 or 525310.3.peg.1848 or 525310.3.peg.825.
- beta-D-glucose 6-phosphate + NADP+ <-> 6-phospho-D-glucono-1,5-lactone + H+ + NADPH in the cytosol. beta-D-Glucose-6-phosphateNADP+ 1-oxoreductase (EC 1.1.1.363, 1.1.1.49), encoded by 525310.3.peg.1355.
- D-Glucose 6-phosphate + NADP+ <-> 6-phospho-D-glucono-1,5-lactone + H+ + NADPH in the cytosol. Glucose 6-Phosphate Dehydrogenase (EC 1.1.1.363, 1.1.1.49), encoded by 525310.3.peg.1355.
- 6-phospho-D-glucono-1,5-lactone + H2O -> 6-Phospho-D-gluconate + H+ in the cytosol. 6-Phosphogluconolactonase (EC 3.1.1.31), encoded by 525310.3.peg.1523.
- 6-Phospho-D-gluconate + NADP+ -> CO2 + NADPH + D-ribulose 5-phosphate(2-) in the cytosol. Phosphogluconate Dehydrogenase (EC 1.1.1.351, 1.1.1.44), encoded by 525310.3.peg.1354 or 525310.3.peg.1388.
- D-ribulose 5-phosphate(2-) <-> D-xylulose 5-phosphate(2-) in the cytosol. Ribulose 5-Phosphate 3-Epimerase (EC 5.1.3.1), encoded by 525310.3.peg.2339.
- phosphate + D-xylulose 5-phosphate(2-) -> Acetyl phosphate + Glyceraldehyde 3-phosphate + H2O in the cytosol. D-Xylulose 5-phosphate D-glyceraldehyde-3-phosphate-lyase, encoded by 525310.3.peg.1370 or 525310.3.peg.1972.
- alpha-D-Ribose 5-phosphate <-> D-ribulose 5-phosphate(2-) in the cytosol. Ribose-5-Phosphate Isomerase (EC 5.3.1.6), encoded by 525310.3.peg.2598 or 525310.3.peg.2655 or 525310.3.peg.973.
- ATP + D-gluconate -> 6-Phospho-D-gluconate + ADP + H+ in the cytosol. gluconokinase (EC 2.7.1.12), encoded by 525310.3.peg.1398 or 525310.3.peg.1869.
- beta D-glucose + NAD+ <-> Gluconolactone + H+ + NADH in the cytosol. beta-D-Glucose:NAD+ 1-oxoreductase, encoded by 525310.3.peg.1202 or 525310.3.peg.2261 or 525310.3.peg.291.
- beta D-glucose + NADP+ <-> Gluconolactone + H+ + NADPH in the cytosol. beta-D-Glucose:NADP+ 1-oxoreductase, encoded by 525310.3.peg.1202 or 525310.3.peg.2261 or 525310.3.peg.291.
- alpha-D-Ribose 1-phosphate <-> alpha-D-Ribose 5-phosphate in the cytosol. Phosphopentomutase (EC 5.4.2, 5.4.2.2, 5.4.2.7), encoded by 525310.3.peg.1656 or 525310.3.peg.1848 or 525310.3.peg.825.
- ATP + alpha-D-Ribose 5-phosphate <-> AMP + H+ + 5-Phospho-alpha-D-ribose 1-diphosphate in the cytosol. Phosphoribosylpyrophosphate Synthetase (EC 2.7.6.1), encoded by 525310.3.peg.2689 or (525310.3.peg.2784 and 525310.3.peg.2785).
- ATP + D-ribose -> ADP + H+ + alpha-D-Ribose 5-phosphate in the cytosol. Ribokinase (EC 2.7.1.15), encoded by 525310.3.peg.2788.
- ATP + D-ribulose -> ADP + H+ + D-ribulose 5-phosphate(2-) in the cytosol. D-Ribulokinase, encoded by 525310.3.peg.329.
- ATP + L-Ribulose -> ADP + H+ + L-Ribulose 5-phosphate in the cytosol. L-ribulokinase (L-ribulose) (EC 2.7.1.16), encoded by 525310.3.peg.329.
- ATP + D-xylulose -> ADP + H+ + D-xylulose 5-phosphate(2-) in the cytosol. Xylulokinase (EC 2.7.1.17), encoded by 525310.3.peg.2845.

Genes: 525310.3.peg.2788, 525310.3.peg.1847, 525310.3.peg.898, 525310.3.peg.1355, 525310.3.peg.1354, 525310.3.peg.1388, 525310.3.peg.1398, 525310.3.peg.1869, 525310.3.peg.1202, 525310.3.peg.2261, 525310.3.peg.291, 525310.3.peg.1523, 525310.3.peg.1656, 525310.3.peg.1848, 525310.3.peg.825, 525310.3.peg.2689, 525310.3.peg.2784, 525310.3.peg.2785, 525310.3.peg.329, 525310.3.peg.2339, 525310.3.peg.2598, 525310.3.peg.2655, 525310.3.peg.973, 525310.3.peg.1370, 525310.3.peg.1972, 525310.3.peg.2845